GCA_025148125.1 (dienerlab/2026_strain_course): L-arginine biosynthesis I (via L-ornithine)
Organism: an organism or community that the file does not name
9 reactions and 9 genes.

reaction | equation | compartment | EC | gene rule | PMID
hydrogen-carbonate:L-glutamine amido-ligase (ADP-forming, carbamate-phosphorylating) | H2O + 2 ATP + L-Glutamine + H2CO3 => Phosphate + 2 H+ + 2 ADP + L-Glutamate + Carbamoylphosphate | cytosol | 6.3.5.5 | CP102267_1_536 and CP102267_1_537 | -
Acetyl-CoA:L-glutamate N-acetyltransferase | L-Glutamate + Acetyl-CoA => H+ + CoA + N-Acetyl-L-glutamate | cytosol | 2.3.1.1 | CP102267_1_1266 or CP102267_1_443 | -
ATP:N-acetyl-L-glutamate 5-phosphotransferase | ATP + N-Acetyl-L-glutamate <=> ADP + n-acetylglutamyl-phosphate | cytosol | 2.7.2.8 | CP102267_1_444 | -
N-acetyl-L-glutamate-5-semialdehyde:NADP+ 5-oxidoreductase (phosphrylating) | Phosphate + NADP + 2-Acetamido-5-oxopentanoate <=> H+ + NADPH + n-acetylglutamyl-phosphate | cytosol | 1.2.1.38 | CP102267_1_442 | -
N2-Acetyl-L-ornithine:2-oxoglutarate aminotransferase | 2-Oxoglutarate + N-Acetylornithine <=> L-Glutamate + 2-Acetamido-5-oxopentanoate | cytosol | 2.6.1.11 | CP102267_1_445 | -
Carbamoyl-phosphate:L-ornithine carbamoyltransferase | Carbamoylphosphate + Ornithine => Phosphate + H+ + Citrulline | cytosol | 2.1.3.3 | CP102267_1_76 | -
L-Citrulline:L-aspartate ligase (AMP-forming) | ATP + L-Aspartate + Citrulline => PPi + 2 H+ + AMP + L-Argininosuccinate | cytosol | 6.3.4.5 | CP102267_1_441 | -
2-(Nomega-L-arginino)succinate arginine-lyase (fumarate-forming) | L-Argininosuccinate <=> Fumarate + L-Arginine | cytosol | 4.3.2.1 | CP102267_1_1266 | -
rxn07456 | NH3 + 2 ATP + H2CO3 => Phosphate + 2 H+ + 2 ADP + Carbamoylphosphate | cytosol | 6.3.5.5 | CP102267_1_536 and CP102267_1_537 | -

Genes: CP102267_1_1266, CP102267_1_443, CP102267_1_536, CP102267_1_537, CP102267_1_76, CP102267_1_441, CP102267_1_445, CP102267_1_444, CP102267_1_442